One subsystem of 469610.0 (lanl/friendlyNets), a genome-scale metabolic model of Burkholderiales bacterium 1_1_47: 16 reactions and 17 genes.
The model file names no subsystems; reactions are grouped by the subsystem or pathway that their identifiers have in BiGG, VMH, KEGG or MetaCyc, so a group may be only a fragment of its pathway.

- Creatinine + H2O + H+ <-> N-Methylhydantoin + NH3 in the cytosol. Creatinine iminohydrolase (EC 3.5.4.1, 3.5.4.21), encoded by EFL82817.1.
- 2-Oxoglutarate + N-Acetylornithine <-> 2-Acetamido-5-oxopentanoate + L-Glutamate in the cytosol. N2-Acetyl-L-ornithine:2-oxoglutarate aminotransferase (EC 2.6.1.11), encoded by EFL83661.1.
- L-Glutamate + ATP -> L-Glutamyl 5-phosphate + ADP in the cytosol. ATP:L-glutamate 5-phosphotransferase (EC 2.7.2.11), encoded by EFL82046.1.
- NADPH + H+ + L-Glutamyl 5-phosphate -> L-Glutamate5-semialdehyde + NADP + Phosphate in the cytosol. L-glutamate-5-semialdehyde:NADP+ 5-oxidoreductase (phosphorylating) (EC 1.2.1.41), encoded by EFL82309.1.
- L-Glutamate5-semialdehyde -> H2O + H+ + 1-Pyrroline-5-carboxylate in the cytosol. L-glutamate 5-semialdehyde dehydratase (spontaneous), no gene assigned.
- NADP + L-Proline <-> 1-Pyrroline-5-carboxylate + NADPH + 2 H+ in the cytosol. L-Proline:NADP+ 5-oxidoreductase (EC 1.5.1.2), encoded by EFL82452.1.
- NAD + L-Proline <-> NADH + 2 H+ + 1-Pyrroline-5-carboxylate in the cytosol. L-Proline:NAD+ 5-oxidoreductase (EC 1.5.1.2), encoded by EFL82452.1.
- Acetyl-CoA + L-Glutamate -> N-Acetyl-L-glutamate + CoA + H+ in the cytosol. Acetyl-CoA:L-glutamate N-acetyltransferase (EC 2.3.1.1), encoded by EFL83667.1 or EFL83312.1 or EFL83537.1 or EFL82064.1.
- N-Acetylornithine + L-Glutamate <-> Ornithine + N-Acetyl-L-glutamate in the cytosol. N2-Acetyl-L-ornithine:L-glutamate N-acetyltransferase (EC 2.3.1.35), encoded by EFL82064.1.
- Ornithine + H+ -> Putrescine + CO2 in the cytosol. L-ornithine carboxy-lyase (putrescine-forming) (EC 4.1.1.17), encoded by EFL82542.1.
- H2O + N-Acetylornithine <-> Acetate + Ornithine in the cytosol. N2-Acetyl-L-ornithine amidohydrolase (EC 3.5.1.14, 3.5.1.16), encoded by EFL83153.1 or EFL84109.1.
- N-Acetyl-L-citrulline + H2O <-> Acetate + Citrulline in the cytosol. N-acetyl-L-citrulline amidohydrolase (EC 3.5.1.16), encoded by EFL83153.1 or EFL84109.1.
- Ornithine + Carbamoylphosphate -> Phosphate + H+ + Citrulline in the cytosol. Carbamoyl-phosphate:L-ornithine carbamoyltransferase (EC 2.1.3.3), encoded by EFL83660.1 or EFL83435.1.
- ATP + N-Acetyl-L-glutamate <-> n-acetylglutamyl-phosphate + ADP in the cytosol. ATP:N-acetyl-L-glutamate 5-phosphotransferase (EC 2.7.2.8), encoded by EFL84087.1.
- NADPH + H+ + n-acetylglutamyl-phosphate -> NADP + Phosphate + 2-Acetamido-5-oxopentanoate in the cytosol. N-acetyl-L-glutamate-5-semialdehyde:NADP+ 5-oxidoreductase (phosphrylating) (EC 1.2.1.38), encoded by EFL82123.1.
- Agmatine + H2O -> Urea + Putrescine in the cytosol. Agmatine amidinohydrolase (EC 3.5.3.11), encoded by EFL83949.1.

Genes: EFL82046.1, EFL83667.1, EFL83312.1, EFL83537.1, EFL82064.1, EFL82817.1, EFL82542.1, EFL83661.1, EFL84087.1, EFL82452.1, EFL83153.1, EFL84109.1, EFL83949.1, EFL82309.1, EFL82123.1, EFL83660.1, EFL83435.1

Subsystem: Arginine and proline metabolism